One subsystem of AGORA2 Escherichia coli ETEC H10407, a genome-scale metabolic model of Escherichia coli ETEC H10407, version 2.01: 3 reactions and 9 genes.

1. Superoxide Dismutase, EC 1.15.1.1
   2 H+ + 2 superoxide → Hydrogen peroxide + O2  (cytosol)
   Genes: ETEC_RS22705 or (WP_000007283.1 or ETEC_RS09210) or ETEC_RS09160 or WP_000122641.1 or WP_001296937.1

2. hydrogen peroxide reductase (thioredoxin), EC 1.11.1.7
   Hydrogen peroxide + Reduced thioredoxin → 2 H2O + Oxidized thioredoxin  (cytosol)
   Genes: ETEC_RS22040

3. Hydrogen-Peroxide:Hydrogen-Peroxide Oxidoreductase Ec:1.11.1.6
   2 Hydrogen peroxide → 2 H2O + O2  (cytosol)
   Genes: (ETEC_RS09605 or ETEC_RS22880) or (ETEC_RS09605 or ETEC_RS22880)

Genes: ETEC_RS22705, WP_000007283.1, ETEC_RS09210, ETEC_RS09160, WP_000122641.1, WP_001296937.1, ETEC_RS22040, ETEC_RS09605, ETEC_RS22880

Subsystem: ROS detoxification